Cardiolipin Biosynthesis CL(18:0/20:4(5Z,8Z,11Z,14Z)/18:2(9Z,12Z)/20:4(5Z,8Z,11Z,14Z)) (SMP0069717, PW070731)

Organism: Mus musculus
Category: Metabolic

Reactions and transport:
1. NADH + Dihydroxyacetone phosphate + Hydrogen Ion => NAD + Glycerol 3-phosphate; catalyst: Glycerol-3-phosphate dehydrogenase [NAD(+)], cytoplasmic (Gpd1)
2. Stearoyl-CoA + Glycerol 3-phosphate => Coenzyme A + LPA(18:0/0:0); catalyst: Glycerol-3-phosphate acyltransferase 1, mitochondrial (Gpam)
3. LPA(18:0/0:0) + Arachidonyl-CoA => Coenzyme A + PA(18:0/20:4(5Z,8Z,11Z,14Z)); catalyst: 1-acyl-sn-glycerol-3-phosphate acyltransferase epsilon (Agpat5)
4. Transport: PA(18:0/20:4(5Z,8Z,11Z,14Z)) [Mitochondrial Outer Membrane] => PA(18:0/20:4(5Z,8Z,11Z,14Z)) [Mitochondrial Inner Membrane]
5. Cytidine triphosphate + PA(18:0/20:4(5Z,8Z,11Z,14Z)) => CDP-DG(18:0/20:4(5Z,8Z,11Z,14Z)) + Pyrophosphate; catalyst: Phosphatidate cytidylyltransferase 2 (Cds2); EC 2.7.7.41
6. CDP-DG(18:0/20:4(5Z,8Z,11Z,14Z)) + Glycerol 3-phosphate => PGP(18:0/20:4(5Z,8Z,11Z,14Z)) + Cytidine monophosphate; catalyst: CDP-diacylglycerol--glycerol-3-phosphate 3-phosphatidyltransferase, mitochondrial (Pgs1); EC 2.7.8.5
7. PGP(18:0/20:4(5Z,8Z,11Z,14Z)) + Water => PG(18:0/20:4(5Z,8Z,11Z,14Z)) + Phosphate; catalyst: Phosphatidylglycerophosphatase and protein-tyrosine phosphatase 1 (Ptpmt1)
8. CDP-DG(18:2(9Z,12Z)/20:4(5Z,8Z,11Z,14Z)) + PG(18:0/20:4(5Z,8Z,11Z,14Z)) => Cytidine monophosphate + CL(18:0/20:4(5Z,8Z,11Z,14Z)/18:2(9Z,12Z)/20:4(5Z,8Z,11Z,14Z)); catalyst: Cardiolipin synthase (CMP-forming) (Crls1)

Linked pathways:
Glycolysis via Dihydroxyacetone phosphate

Proteins:
Glycerol-3-phosphate acyltransferase 1, mitochondrial (Gpam, Q61586); Phosphatidylglycerophosphatase and protein-tyrosine phosphatase 1 (Ptpmt1, Q66GT5); CDP-diacylglycerol--glycerol-3-phosphate 3-phosphatidyltransferase, mitochondrial (Pgs1, Q8BHF7); Phosphatidate cytidylyltransferase 2 (Cds2, Q99L43); 1-acyl-sn-glycerol-3-phosphate acyltransferase epsilon (Agpat5, Q9D1E8); Cardiolipin synthase (CMP-forming) (Crls1, Q80ZM8); Glycerol-3-phosphate dehydrogenase [NAD(+)], cytoplasmic (Gpd1, P13707)

Metabolites:
Arachidonyl-CoA; CDP-DG(18:0/20:4(5Z,8Z,11Z,14Z)); CDP-DG(18:2(9Z,12Z)/20:4(5Z,8Z,11Z,14Z)); CL(18:0/20:4(5Z,8Z,11Z,14Z)/18:2(9Z,12Z)/20:4(5Z,8Z,11Z,14Z)); Coenzyme A; Cytidine monophosphate; Cytidine triphosphate; Dihydroxyacetone phosphate; Glycerol 3-phosphate; Hydrogen Ion; LPA(18:0/0:0); NAD; NADH; PA(18:0/20:4(5Z,8Z,11Z,14Z)); PG(18:0/20:4(5Z,8Z,11Z,14Z)); PGP(18:0/20:4(5Z,8Z,11Z,14Z)); Phosphate; Pyrophosphate; Stearoyl-CoA; Water

Summary:
Cardiolipin (CL) is an important component of the inner mitochondrial membrane where it constitutes about 20% of the total lipid composition. It is essential for the optimal function of numerous enzymes that are involved in mitochondrial energy metabolism (Wikipedia). Cardiolipin biosynthesis occurs mainly in the mitochondria, but there also exists an alternative synthesis route for CDP-diacylglycerol that takes place in the endoplasmic reticulum. This second route may supplement this pathway. All membrane-localized enzymes are coloured dark green in the image. First, dihydroxyacetone phosphate (or glycerone phosphate) from glycolysis is used by the cytosolic enzyme glycerol-3-phosphate dehydrogenase [NAD(+)] to synthesize sn-glycerol 3-phosphate. Second, the mitochondrial outer membrane enzyme glycerol-3-phosphate acyltransferase esterifies an acyl-group to the sn-1 position of sn-glycerol 3-phosphate to form 1-acyl-sn-glycerol 3-phosphate (lysophosphatidic acid or LPA). Third, the enzyme 1-acyl-sn-glycerol-3-phosphate acyltransferase converts LPA into phosphatidic acid (PA or 1,2-diacyl-sn-glycerol 3-phosphate) by esterifying an acyl-group to the sn-2 position of the glycerol backbone. PA is then transferred to the inner mitochondrial membrane to continue cardiolipin synthesis. Fourth, magnesium-dependent phosphatidate cytidylyltransferase catalyzes the conversion of PA into CDP-diacylglycerol. Fifth, CDP-diacylglycerol--glycerol-3-phosphate 3-phosphatidyltransferase synthesizes phosphatidylglycerophosphate (PGP). Sixth, phosphatidylglycerophosphatase and protein-tyrosine phosphatase dephosphorylates PGP to form phosphatidylglycerol (PG). Last, cardiolipin synthase catalyzes the synthesis of cardiolipin by transferring a phosphatidyl group from a second CDP-diacylglycerol to PG. It requires a divalent metal cation cofactor.